formaldehyde oxidation I in an organism or community that the file does not name
Subsystem of MGYG000308428.gff (ParkinsonLab/ChickenGIT_modeling), a genome-scale metabolic model of an organism or community that the file does not name. It holds 4 reactions and 1 gene.

1. D-glucose-6-phosphate aldose-ketose-isomerase, EC 5.3.1.9
   D-glucose-6-phosphate <-> D-fructose-6-phosphate  (cytosol)
   Genes: MGYG000308428_33_35953_34652

2. beta-D-Glucose 6-phosphate ketol-isomerase, EC 5.3.1.9
   beta-D-Glucose 6-phosphate <-> D-fructose-6-phosphate  (cytosol)
   Genes: MGYG000308428_33_35953_34652

3. alpha-D-Glucose 6-phosphate ketol-isomerase, EC 5.3.1.9
   D-glucose-6-phosphate <-> beta-D-Glucose 6-phosphate  (cytosol)
   Genes: MGYG000308428_33_35953_34652

4. alpha-D-Glucose 6-phosphate ketol-isomerase, EC 5.3.1.9
   6-O-phosphonato-alpha-D-glucopyranose <-> 6-O-phosphonato-beta-D-fructofuranose  (cytosol)
   Genes: MGYG000308428_33_35953_34652